One carbon pool by folate in Helicobacter pylori J99
Subsystem of 85963.7 (emmamglass/PATHGENN), a genome-scale metabolic model of Helicobacter pylori J99. It holds 4 reactions and 4 genes.
The model file names no subsystems; reactions are grouped by the subsystem or pathway that their identifiers have in BiGG, VMH, KEGG or MetaCyc, so a group may be only a fragment of its pathway.
The model names genes by KEGG entries, such as hpj:jhp_0524. These are probably homologs, not this organism's own genes.

1. Methenyltetrahydrofolate Cyclohydrolase (rxn35246_c), EC 3.5.4.9
   10-Formyltetrahydrofolate + H+ ⇌ 5-10-Methenyltetrahydrofolate + H2O  (cytosol)
   Genes: hpj:jhp_0524

2. Methylenetetrahydrofolate Dehydrogenase (Nadp+) (rxn32777_c), EC 1.5.1.5
   NADPH + 5-10-Methenyltetrahydrofolate ⇌ 5-10-Methylenetetrahydrofolate + NADP  (cytosol)
   Genes: hpj:jhp_0524

3. 10-Formyltetrahydrofolate:L-methionyl-tRNA N-formyltransferase (rxn30128_c), EC 2.1.2.9
   L-Methionyl-tRNA + 10-Formyltetrahydrofolate ⇌ Tetrahydrofolate + N-Formylmethionyl-tRNA + H+  (cytosol)
   Genes: hpj:jhp_1069 or exm:U719_10860

4. 5-Formyltetrahydrofolate Cyclo-Ligase (rxn32228_c), EC 6.3.3.2
   5-Formyltetrahydrofolate + ATP → ADP + Phosphate + 5-10-Methenyltetrahydrofolate  (cytosol)
   Genes: hpp:HPP12_0771

Genes: hpj:jhp_0524, hpj:jhp_1069, exm:U719_10860, hpp:HPP12_0771